# Metabolic pathways - Pollicipes pollicipes (gooseneck barnacle) (part 10 of 10)
KEGG pathway ppoi01100
Organism: Pollicipes pollicipes (gooseneck barnacle) (Eukaryotes > Animals > other Arthropods > Crustaceans)
The steps and any description are KEGG's general ones. This genome's genes are matched to them by orthology.

[Further reactions]
  O-1-Alk-1-enyl-2-acyl-sn-glycero-3-phosphoethanolamine <=> 1-Alkenyl-2-acylglycerol. O-1-Alk-1-enyl-2-acyl-sn-glycero-3-phosphoethanolamine + CMP <=> 1-Alkenyl-2-acylglycerol + CDP-ethanolamine (R07384, EC 2.7.8.1). Catalysed by ethanolaminephosphotransferase: 119106318, bbc, 119111033, 119111035.
  O-1-Alk-1-enyl-2-acyl-sn-glycero-3-phosphoethanolamine <=> 2-Acyl-1-(1-alkenyl)-sn-glycero-3-phosphate. O-1-Alk-1-enyl-2-acyl-sn-glycero-3-phosphoethanolamine + H2O <=> 2-Acyl-1-(1-alkenyl)-sn-glycero-3-phosphate + Ethanolamine (R07385, EC 3.1.4.4). Catalysed by phospholipase D1/2: 119107080, 119107176, 119108253; phospholipase D3/4: 119092110, 119094614, 119094615.
  Phosphatidylinositol-3,4,5-trisphosphate <=> 1-Phosphatidyl-D-myo-inositol 4,5-bisphosphate. Phosphatidylinositol-3,4,5-trisphosphate + H2O <=> 1-Phosphatidyl-D-myo-inositol 4,5-bisphosphate + Orthophosphate (R04513, EC 3.1.3.67). Catalysed by phosphatidylinositol-3,4,5-trisphosphate 3-phosphatase and dual-specificity protein phosphatase PTEN: 119090651, 119091105, 119094328.
  Phosphatidylinositol-3,4,5-trisphosphate <=> 1-Phosphatidyl-D-myo-inositol 4,5-bisphosphate. ATP + 1-Phosphatidyl-D-myo-inositol 4,5-bisphosphate <=> ADP + Phosphatidylinositol-3,4,5-trisphosphate (R04545, EC 2.7.1.153). Catalysed by phosphatidylinositol-4,5-bisphosphate 3-kinase catalytic subunit alpha/beta/delta: 119096610, 119096930, Pi3K92E (119106305).
  D-Galactosyl-N-acetyl-D-galactosaminyl-(N-acetylneuraminyl)-D-galactosyl-D-glucosylceramide <=> N-Acetyl-D-galactosaminyl-(N-acetylneuraminyl)-D-galactosyl-D-glucosylceramide. D-Galactosyl-N-acetyl-D-galactosaminyl-(N-acetylneuraminyl)-D-galactosyl-D-glucosylceramide + H2O <=> N-Acetyl-D-galactosaminyl-(N-acetylneuraminyl)-D-galactosyl-D-glucosylceramide + D-Galactose (R04633, EC 3.2.1.23). Catalysed by beta-galactosidase: 119097868, 119101310, 119106128.
  N-Acetyl-D-galactosaminyl-(N-acetylneuraminyl)-D-galactosyl-D-glucosylceramide <=> GM3. N-Acetyl-D-galactosaminyl-(N-acetylneuraminyl)-D-galactosyl-D-glucosylceramide + H2O <=> GM3 + N-Acetyl-D-galactosamine (R04586, EC 3.2.1.52). Catalysed by hexosaminidase: 119095883, 119097903, 119101034, 119103858.
  5-Hydroxyindoleacetaldehyde <=> 5-Hydroxyindoleacetate. 5-Hydroxyindoleacetaldehyde + NAD+ + H2O <=> 5-Hydroxyindoleacetate + H+ + NADH (R04903, EC 1.2.1.3). Catalysed by aldehyde dehydrogenase (NAD+): 119091713, 119113687, 119113735; aldehyde dehydrogenase family 9 member A1: 119110450, 119110456; aldehyde dehydrogenase family 7 member A1: Aldh7A1.
  5-Hydroxykynurenamine <=> 4,6-Dihydroxyquinoline. 5-Hydroxykynurenamine + H2O + Oxygen <=> 4,6-Dihydroxyquinoline + Ammonia + Hydrogen peroxide + H2O (R04908, EC 1.4.3.4). Catalysed by monoamine oxidase: 119113511, 119113951.
  5-Hydroxykynurenamine <=> 5-Hydroxykynurenine. 5-Hydroxykynurenamine + CO2 <=> 5-Hydroxykynurenine (R04909, EC 4.1.1.28). Catalysed by aromatic-L-amino-acid/L-tryptophan decarboxylase: 119102213, 119104015, 119108579.
  Se-Methyl-L-selenocysteine <=> Methaneselenol. Se-Methyl-L-selenocysteine + H2O <=> Pyruvate + Ammonia + Methaneselenol (R09366, EC 4.4.1.1, 4.4.1.13). Catalysed by kynurenine---oxoglutarate transaminase / cysteine-S-conjugate beta-lyase / glutamine---phenylpyruvate transaminase: 119099979, 119101247; cystathionine gamma-lyase: 119096316, 119097133, 119097186, Cth.
  L-Selenocystathionine <=> Selenohomocysteine. L-Selenocystathionine + H2O <=> Selenohomocysteine + Ammonia + Pyruvate (R04941, EC 4.4.1.13). Catalysed by kynurenine---oxoglutarate transaminase / cysteine-S-conjugate beta-lyase / glutamine---phenylpyruvate transaminase: 119099979, 119101247.
  L-Selenomethionine <=> Methaneselenol. L-Selenomethionine + H2O <=> Methaneselenol + Ammonia + 2-Oxobutanoate (R04770, EC 4.4.1.1). Catalysed by cystathionine gamma-lyase: 119096316, 119097133, 119097186, Cth.
  L-Selenomethionine <=> Selenomethionyl-tRNA(Met). ATP + L-Selenomethionine + tRNA(Met) <=> AMP + Diphosphate + Selenomethionyl-tRNA(Met) (R04773, EC 6.1.1.10). Catalysed by methionyl-tRNA synthetase: 119094336, 119094340, 119099037, 119099042.
  D-Urobilinogen <=> Bilirubin beta-diglucuronide. Bilirubin beta-diglucuronide + 2 H2O + 3 Reduced acceptor <=> D-Urobilinogen + 2 D-Glucuronate + 3 Acceptor (R04979, EC 3.2.1.31). Catalysed by beta-glucuronidase: 119091358, 119092632, 119102087, 119104094, 119107609, 119108241.
  GA1 <=> GA2. GA1 + H2O <=> GA2 + D-Galactose (R05112, EC 3.2.1.23). Catalysed by beta-galactosidase: 119097868, 119101310, 119106128.
  GA2 <=> Lactosylceramide. GA2 + H2O <=> Lactosylceramide + N-Acetyl-D-galactosamine (R03492, EC 3.2.1.52). Catalysed by hexosaminidase: 119095883, 119097903, 119101034, 119103858.
  trans-3-Chloroacrylic acid <=> trans-3-Chloroallyl aldehyde. trans-3-Chloroallyl aldehyde + H2O <=> trans-3-Chloroacrylic acid + 2 H+ (R05237, EC 1.2.1.3). Catalysed by aldehyde dehydrogenase (NAD+): 119091713, 119113687, 119113735.
  trans-3-Chloroallyl aldehyde <=> trans-3-Chloro-2-propene-1-ol. trans-3-Chloro-2-propene-1-ol + NAD+ <=> trans-3-Chloroallyl aldehyde + NADH + H+ (R05233, EC 1.1.1.1). Catalysed by S-(hydroxymethyl)glutathione dehydrogenase / alcohol dehydrogenase: Fdh.
  cis-3-Chloroacrylic acid <=> cis-3-Chloroallyl aldehyde. cis-3-Chloroallyl aldehyde + H2O <=> cis-3-Chloroacrylic acid + 2 H+ (R05238, EC 1.2.1.3). Catalysed by aldehyde dehydrogenase (NAD+): 119091713, 119113687, 119113735.
  cis-3-Chloroallyl aldehyde <=> cis-3-Chloro-2-propene-1-ol. cis-3-Chloro-2-propene-1-ol + NAD+ <=> cis-3-Chloroallyl aldehyde + NADH + H+ (R05234, EC 1.1.1.1). Catalysed by S-(hydroxymethyl)glutathione dehydrogenase / alcohol dehydrogenase: Fdh.
  Chloroacetic acid <=> Chloroacetaldehyde. Chloroacetaldehyde + NAD+ + H2O <=> Chloroacetic acid + NADH + H+ (R05286, EC 1.2.1.3). Catalysed by aldehyde dehydrogenase (NAD+): 119091713, 119113687, 119113735.
  1-Phosphatidyl-1D-myo-inositol 3,5-bisphosphate <=> 1-Phosphatidyl-1D-myo-inositol 3-phosphate. ATP + 1-Phosphatidyl-1D-myo-inositol 3-phosphate <=> ADP + 1-Phosphatidyl-1D-myo-inositol 3,5-bisphosphate (R05802, EC 2.7.1.150). Catalysed by 1-phosphatidylinositol-3-phosphate 5-kinase: fab1 (119100983).
  Forssman antigen <=> Globoside. H2O + Forssman antigen <=> N-Acetyl-D-galactosamine + Globoside (R05966, EC 3.2.1.49). Catalysed by alpha-N-acetylgalactosaminidase: 119090892, 119090896, 119092962.
  Globo-H <=> Galactosylgloboside. GDP-L-fucose + Galactosylgloboside <=> GDP + Globo-H (R05968, EC 2.4.1.69). Catalysed by galactoside 2-L-fucosyltransferase 1/2: 119090213, 119090214, 119090217, 119092029, 119096627, 119096629, 119097540, 119097541, 119101623, 119103070, 119104293, 119104529, 119104540, 119104706.
  L-Allothreonine <=> Glycine. L-Allothreonine <=> Glycine + Acetaldehyde (R06171, EC 4.1.2.48). Catalysed by threonine aldolase: 119099636, 119113380, 119113533, 119113534, 119113647.
  Gal-TypeIIA glycolipid <=> Type IIIH glycolipid. GDP-L-fucose + Gal-TypeIIA glycolipid <=> GDP + Type IIIH glycolipid (R06031, EC 2.4.1.69). Catalysed by galactoside 2-L-fucosyltransferase 1/2: 119090213, 119090214, 119090217, 119092029, 119096627, 119096629, 119097540, 119097541, 119101623, 119103070, 119104293, 119104529, 119104540, 119104706.
  20-HETE <=> Arachidonate. Arachidonate + [Reduced NADPH---hemoprotein reductase] + Oxygen <=> 20-HETE + [Oxidized NADPH---hemoprotein reductase] + H2O (R07041, EC 1.14.14.80). Catalysed by long-chain fatty acid omega-monooxygenase: 119092748.
  11H-14,15-EETA <=> 15(S)-HPETE. 15(S)-HPETE <=> 11H-14,15-EETA (R07043, EC 1.14.14.1). Catalysed by cytochrome P450 family 2 subfamily J: 119091992, 119095707, 119101079, 119101087, 119101104, 119101111, 119101120, 119101130, 119104411, 119109569.
  15(S)-HPETE <=> (15S)-15-Hydroxy-5,8,11-cis-13-trans-eicosatetraenoate. 2 Glutathione + 15(S)-HPETE <=> Glutathione disulfide + (15S)-15-Hydroxy-5,8,11-cis-13-trans-eicosatetraenoate + H2O (R07035, EC 1.11.1.12). Catalysed by phospholipid-hydroperoxide glutathione peroxidase: 119099814.
  15(S)-HPETE <=> 15H-11,12-EETA (R07042, EC 1.14.14.1). Catalysed by cytochrome P450 family 2 subfamily J: 119091992, 119095707, 119101079, 119101087, 119101104, 119101111, 119101120, 119101130, 119104411, 119109569.
  15H-11,12-EETA <=> 11,12,15-THETA. 15H-11,12-EETA + H2O <=> 11,12,15-THETA (R07044, EC 1.14.14.1). Catalysed by cytochrome P450 family 2 subfamily J: 119091992, 119095707, 119101079, 119101087, 119101104, 119101111, 119101120, 119101130, 119104411, 119109569.
  11H-14,15-EETA <=> 11,14,15-THETA. 11H-14,15-EETA + H2O <=> 11,14,15-THETA (R07045, EC 1.14.14.1). Catalysed by cytochrome P450 family 2 subfamily J: 119091992, 119095707, 119101079, 119101087, 119101104, 119101111, 119101120, 119101130, 119104411, 119109569.
  19(S)-HETE <=> Arachidonate. Arachidonate + [Reduced NADPH---hemoprotein reductase] + Oxygen <=> 19(S)-HETE + [Oxidized NADPH---hemoprotein reductase] + H2O (R07046, EC 1.14.14.1, 1.14.14.80). Catalysed by cytochrome P450 family 2 subfamily J: 119091992, 119095707, 119101079, 119101087, 119101104, 119101111, 119101120, 119101130, 119104411, 119109569; long-chain fatty acid omega-monooxygenase: 119092748.
  9(10)-EpOME <=> Linoleate. Linoleate + Oxygen + NADPH + H+ <=> 9(10)-EpOME + NADP+ + H2O (R07055, EC 1.14.14.1). Catalysed by cytochrome P450 family 2 subfamily J: 119091992, 119095707, 119101079, 119101087, 119101104, 119101111, 119101120, 119101130, 119104411, 119109569; cytochrome P450 family 3 subfamily A: 119091548, 119091910, 119092516, 119095550, 119095862, 119096334, 119096766, 119096767, 119096808, 119097136, 119097363, 119103773, 119105682, 119108907, 119112164, 119114109, 119114281, 119114282, 119114298, 119114354, 119114363, 119114377, 119114393.
  12(13)-EpOME <=> Linoleate. Linoleate + Oxygen + NADPH + H+ <=> 12(13)-EpOME + NADP+ + H2O (R07056, EC 1.14.14.1). Catalysed by cytochrome P450 family 2 subfamily J: 119091992, 119095707, 119101079, 119101087, 119101104, 119101111, 119101120, 119101130, 119104411, 119109569; cytochrome P450 family 3 subfamily A: 119091548, 119091910, 119092516, 119095550, 119095862, 119096334, 119096766, 119096767, 119096808, 119097136, 119097363, 119103773, 119105682, 119108907, 119112164, 119114109, 119114281, 119114282, 119114298, 119114354, 119114363, 119114377, 119114393.
  D-Arabitol <=> D-Xylulose. D-Arabitol + NADP+ <=> D-Xylulose + NADPH + H+ (R07143, EC 1.1.1.287). Catalysed by D-arabinitol dehydrogenase (NADP+): 119102375, 119107173, 119113973.
  D-Arabitol <=> D-Ribulose. D-Arabitol + NADP+ <=> D-Ribulose + NADPH + H+ (R07144, EC 1.1.1.287). Catalysed by D-arabinitol dehydrogenase (NADP+): 119102375, 119107173, 119113973.
  1-(1-Alkenyl)-sn-glycero-3-phosphoethanolamine <=> O-1-Alk-1-enyl-2-acyl-sn-glycero-3-phosphoethanolamine. O-1-Alk-1-enyl-2-acyl-sn-glycero-3-phosphoethanolamine + H2O <=> 1-(1-Alkenyl)-sn-glycero-3-phosphoethanolamine + Carboxylate (R07379, EC 3.1.1.4). Catalysed by secretory phospholipase A2: GXIVsPLA2, 119094972, 119094973, 119098017, 119098462; cytosolic phospholipase A2: 119103786; calcium-independent phospholipase A2: iPLA2-VIA.
  1-(1-Alkenyl)-sn-glycero-3-phosphoethanolamine <=> 1-(1-Alkenyl)-sn-glycero-3-phosphate. 1-(1-Alkenyl)-sn-glycero-3-phosphoethanolamine + H2O <=> 1-(1-Alkenyl)-sn-glycero-3-phosphate + Ethanolamine (R07388, EC 3.1.4.39). Catalysed by lysophospholipase D: 119111685.
  9-cis-Retinol <=> 9-cis-Retinal. 9-cis-Retinol + NADP+ <=> 9-cis-Retinal + NADPH + H+ (R08383, EC 1.1.1.-). Catalysed by dehydrogenase/reductase SDR family member 4: 119109781; retinol dehydrogenase 12: 119090311, 119090680, 119094135, 119097051, 119097052, 119098598, 119098763, 119101598.
  N-Acetyl-D-galactosamine <=> N-Acetyl-alpha-D-galactosamine 1-phosphate. N-Acetyl-D-galactosamine + ATP <=> N-Acetyl-alpha-D-galactosamine 1-phosphate + ADP (R08967, EC 2.7.1.157). Catalysed by N-acetylgalactosamine kinase: 119092815.
  Chlorophyll b <=> Chlorophyllide b. Chlorophyll b + H2O <=> Chlorophyllide b + Phytol (R09068, EC 3.1.1.14). Catalysed by chlorophyllase: 119090331.
  Prostaglandin F2alpha <=> Prostaglandin H2. Thioredoxin + Prostaglandin H2 <=> Thioredoxin disulfide + Prostaglandin F2alpha (R09506, EC 1.11.1.20). Catalysed by prostamide/prostaglandin F2alpha synthase: 119106348.
  Phosphatidylinositol-3,4,5-trisphosphate <=> 1-Phosphatidyl-1D-myo-inositol 3,4-bisphosphate. Phosphatidylinositol-3,4,5-trisphosphate + H2O <=> 1-Phosphatidyl-1D-myo-inositol 3,4-bisphosphate + Orthophosphate (R09827, EC 3.1.3.36). Catalysed by inositol polyphosphate 5-phosphatase INPP5B/F: 119101414; inositol polyphosphate 5-phosphatase INPP5E: INPP5E; synaptojanin: Synj.
  Leukotriene C4 <=> Leukotriene D4. Leukotriene C4 + H2O <=> Leukotriene D4 + L-Glutamate (R09875, EC 3.4.19.14). Catalysed by gamma-glutamyltranspeptidase / glutathione hydrolase / leukotriene-C4 hydrolase: 119110068, 119110284, 119112401.
  N-Acetylaspartylglutamylglutamate <=> N-Acetylaspartylglutamate. N-Acetylaspartylglutamylglutamate + H2O <=> N-Acetylaspartylglutamate + L-Glutamate (R10688, EC 3.4.17.21). Catalysed by glutamate carboxypeptidase II (folate hydrolase 1): 119099211.
  N-Acetylaspartylglutamate <=> N-Acetyl-L-aspartate. N-Acetylaspartylglutamate + H2O <=> N-Acetyl-L-aspartate + L-Glutamate (R10687, EC 3.4.17.21). Catalysed by glutamate carboxypeptidase II (folate hydrolase 1): 119099211.
  Very-long-chain (3R)-3-hydroxyacyl-CoA <=> Very-long-chain 3-oxoacyl-CoA. Very-long-chain (3R)-3-hydroxyacyl-CoA + NADP+ <=> Very-long-chain 3-oxoacyl-CoA + NADPH + H+ (R10826, EC 1.1.1.330). Catalysed by 17beta-estradiol 17-dehydrogenase / very-long-chain 3-oxoacyl-CoA reductase: 119112715, 119113137.
  Very-long-chain (3R)-3-hydroxyacyl-CoA <=> Very-long-chain trans-2,3-dehydroacyl-CoA. Very-long-chain (3R)-3-hydroxyacyl-CoA <=> Very-long-chain trans-2,3-dehydroacyl-CoA + H2O (R10827, EC 4.2.1.134). Catalysed by very-long-chain (3R)-3-hydroxyacyl-CoA dehydratase: 119096086, 119099695, 119103137, Hacd2 (119103893).
  1-Phosphatidyl-1D-myo-inositol 3,5-bisphosphate <=> 1-Phosphatidyl-1D-myo-inositol 5-phosphate. 1-Phosphatidyl-1D-myo-inositol 3,5-bisphosphate + H2O <=> 1-Phosphatidyl-1D-myo-inositol 5-phosphate + Orthophosphate (R10928, EC 3.1.3.95). Catalysed by myotubularin-related protein 1/2: mtm (119109568); myotubularin-related protein 3/4: 119111697, 119111698; myotubularin-related protein 6/7/8: 119102016, 119108483; myotubularin-related protein 14: EDTP (119092266).
  (S)-2-Aminobutanoate <=> 2-Oxobutanoate. (S)-2-Aminobutanoate + 2-Oxoglutarate <=> 2-Oxobutanoate + L-Glutamate (R10991, EC 2.6.1.42). Catalysed by branched-chain amino acid aminotransferase: Bcat.
  (S)-2-Aminobutanoate <=> 2-Oxobutanoate. L-Alanine + 2-Oxobutanoate <=> Pyruvate + (S)-2-Aminobutanoate (R10992, EC 2.6.1.44). Catalysed by alanine-glyoxylate transaminase / (R)-3-amino-2-methylpropionate-pyruvate transaminase: 119099417.
  (S)-2-Aminobutanoate <=> gamma-L-Glutamyl-L-2-aminobutyrate. ATP + L-Glutamate + (S)-2-Aminobutanoate <=> ADP + Orthophosphate + gamma-L-Glutamyl-L-2-aminobutyrate (R10993, EC 6.3.2.2). Catalysed by glutamate---cysteine ligase catalytic subunit: Gclc; glutamate---cysteine ligase regulatory subunit: Gclm.
  gamma-L-Glutamyl-L-2-aminobutyrate <=> Ophthalmate. ATP + gamma-L-Glutamyl-L-2-aminobutyrate + Glycine <=> ADP + Orthophosphate + Ophthalmate (R10994, EC 6.3.2.3). Catalysed by glutathione synthase: 119105683, 119105846.
  1-Phosphatidyl-1D-myo-inositol 3,5-bisphosphate <=> 1-Phosphatidyl-1D-myo-inositol 3-phosphate. 1-Phosphatidyl-1D-myo-inositol 3,5-bisphosphate + H2O <=> 1-Phosphatidyl-1D-myo-inositol 3-phosphate + Orthophosphate (R12124, EC 3.1.3.-). Catalysed by phosphatidylinositol 3,5-bisphosphate 5-phosphatase: 119093954.
  Polyprenol <=> Dolichol. Dolichol + NADP+ <=> Polyprenol + NADPH + H+ (R12299, EC 1.3.1.94). Catalysed by 3-oxo-5-alpha-steroid 4-dehydrogenase 3 / polyprenol reductase: 119091273.
  Dolichol <=> Dolichal. Dolichol + NADP+ <=> Dolichal + NADPH + H+ (R13403, EC 1.1.1.441). Catalysed by polyprenol dehydrogenase [NAD(P)H]: 119107511.
  Dolichal <=> ditrans,polycis-Polyprenal. Dolichal + NADP+ <=> ditrans,polycis-Polyprenal + NADPH + H+ (R13444, EC 1.3.1.94). Catalysed by 3-oxo-5-alpha-steroid 4-dehydrogenase 3 / polyprenol reductase: 119091273.
  Polyprenol <=> ditrans,polycis-Polyprenal. Polyprenol + NAD+ <=> ditrans,polycis-Polyprenal + NADH + H+ (R13402, EC 1.1.1.441). Catalysed by polyprenol dehydrogenase [NAD(P)H]: 119107511.
  Acyl-[acyl-carrier protein] + Malonyl-[acyl-carrier protein] <=> 3-Oxoacyl-[acyl-carrier protein] + CO2 + Acyl-carrier protein (R02768, EC 2.3.1.179). Catalysed by 3-oxoacyl-[acyl-carrier-protein] synthase II: 119094179, 119111128.

[Other genes on the map]
  RFeSP (119089631): cytochrome b-c1 complex subunit Rieske, mitochondrial-like [K00411; EC 7.1.1.8]
  119098753: ubiquinol-cytochrome c reductase cytochrome c1 subunit [K00413]
  119098755: ubiquinol-cytochrome c reductase cytochrome c1 subunit [K00413]
  UQCR-C2 (119095110): ubiquinol-cytochrome c reductase core subunit 2 [K00415]
  119109712: ubiquinol-cytochrome c reductase subunit 6 [K00416]
  119100851: ubiquinol-cytochrome c reductase subunit 7 [K00417]
  UQCR-Q (119091378): ubiquinol-cytochrome c reductase subunit 8 [K00418]
  119094949: acyl-CoA desaturase-like [K00507; EC 1.14.19.1]
  119111023: LOW QUALITY PROTEIN: stearoyl-CoA desaturase 5-like [K00507; EC 1.14.19.1]
  119113523: acyl-CoA desaturase-like [K00507; EC 1.14.19.1]
  119109679: D-glucuronyl C5-epimerase-like [K01793; EC 5.1.3.17]
  119091725: F-type H+-transporting ATPase subunit b [K02127]
  119091726: F-type H+-transporting ATPase subunit b [K02127]
  119090470: F-type H+-transporting ATPase subunit c [K02128]
  119090558: F-type H+-transporting ATPase subunit c [K02128]
  119112626: F-type H+-transporting ATPase subunit c [K02128]
  119112642: F-type H+-transporting ATPase subunit c [K02128]
  119089532: F-type H+-transporting ATPase subunit e [K02129]
  119089538: F-type H+-transporting ATPase subunit e [K02129]
  119113496: F-type H+-transporting ATPase subunit f [K02130]
  ATPsynF (119114342): F-type H+-transporting ATPase subunit f [K02130]
  119093074: F-type H+-transporting ATPase subunit 6 [K02131]
  119093583: F-type H+-transporting ATPase subunit 6 [K02131]
  blw (119101756): F-type H+-transporting ATPase subunit alpha [K02132]
  ATPsynbeta (119096451): ATP synthase subunit beta, mitochondrial [K02133; EC 7.1.2.2]
  119112820: F-type H+-transporting ATPase subunit delta [K02134]
  119113035: F-type H+-transporting ATPase subunit delta [K02134]
  119104169: F-type H+-transporting ATPase subunit O [K02137]
  119107624: F-type H+-transporting ATPase subunit O [K02137]
  119108712: F-type H+-transporting ATPase subunit O [K02137]
  119113666: F-type H+-transporting ATPase subunit d [K02138]
  ATPsynG (119094083): F-type H+-transporting ATPase subunit g [K02140]
  119100709: V-type H+-transporting ATPase subunit H [K02144]
  VhaSFD (119103279): V-type H+-transporting ATPase subunit H [K02144]
  119106660: LOW QUALITY PROTEIN: V-type proton ATPase catalytic subunit A-like [K02145; EC 7.1.2.2]
  VhaAC39-1 (119096862): V-type H+-transporting ATPase subunit d [K02146]
  119089475: V-type H+-transporting ATPase subunit B [K02147]
  119111902: V-type H+-transporting ATPase subunit B [K02147]
  119112035: V-type H+-transporting ATPase subunit C [K02148]
  119112734: V-type H+-transporting ATPase subunit C [K02148]
  119093706: V-type H+-transporting ATPase subunit D [K02149]
  119093601: V-type H+-transporting ATPase subunit E [K02150]
  119093780: V-type H+-transporting ATPase subunit E [K02150]
  Vha14-1 (119101583): V-type H+-transporting ATPase subunit F [K02151]
  Vha13 (119101638): V-type H+-transporting ATPase subunit G [K02152]
  119103580: V-type H+-transporting ATPase subunit G [K02152]
  119104117: V-type H+-transporting ATPase subunit e [K02153]
  119098508: V-type H+-transporting ATPase subunit a [K02154]
  119113134: V-type H+-transporting ATPase subunit a [K02154]
  119113135: V-type H+-transporting ATPase subunit a [K02154]
  119092631: V-type H+-transporting ATPase 16kDa proteolipid subunit [K02155]
  119092637: V-type H+-transporting ATPase 16kDa proteolipid subunit [K02155]
  119092668: V-type H+-transporting ATPase 16kDa proteolipid subunit [K02155]
  119107563: V-type H+-transporting ATPase 16kDa proteolipid subunit [K02155]
  Cox11 (119095607): cytochrome c oxidase assembly protein subunit 11 [K02258]
  Cox17 (119114242): cytochrome c oxidase assembly protein subunit 17 [K02260]
  119090584: cytochrome c oxidase subunit 4 [K02263]
  119090655: cytochrome c oxidase subunit 4 [K02263]
  119106207: cytochrome c oxidase subunit 4 [K02263]
  119101472: cytochrome c oxidase subunit 5a [K02264]
  119101568: cytochrome c oxidase subunit 5a [K02264]
  119098534: cytochrome c oxidase subunit 5b [K02265]
  119099066: cytochrome c oxidase subunit 5b [K02265]
  119094892: cytochrome c oxidase subunit 6b [K02267]
  119095996: cytochrome c oxidase subunit 6b [K02267]
  119093615: cytochrome c oxidase subunit 7a [K02270]
  119094415: cytochrome c oxidase subunit 7a [K02270]
  119092621: fucose mutarotase-like [K02431; EC 5.1.3.29]
  119092626: fucose mutarotase-like [K02431; EC 5.1.3.29]
  119102394: glucosamine-6-phosphate isomerase 2-like isoform X1 [K02564; EC 3.5.99.6]
  119102418: glucosamine-6-phosphate isomerase 2-like [K02564; EC 3.5.99.6]
  119106342: glucosamine-6-phosphate isomerase 2-like isoform X1 [K02564; EC 3.5.99.6]
  119094099: LOW QUALITY PROTEIN: bifunctional heparan sulfate N-deacetylase/N-sulfotransferase 2-like [K02577; EC 3.5.1.-, 2.8.2.8]
  119109522: MFS transporter, PAT family, solute carrier family 33 (acetyl-CoA transportor), member 1 [K03372; EC 2.3.1.-]
  VhaPPA1-1 (119112021): V-type H+-transporting ATPase 21kDa proteolipid subunit [K03661]
  119112913: V-type H+-transporting ATPase S1 subunit [K03662]
  119112986: V-type H+-transporting ATPase S1 subunit [K03662]
  ND-18 (119101389): NADH dehydrogenase (ubiquinone) Fe-S protein 4 [K03937]
  119096997: NADH dehydrogenase (ubiquinone) Fe-S protein 5 [K03938]
  119096999: NADH dehydrogenase (ubiquinone) Fe-S protein 5 [K03938]
  ND-13A (119105934): NADH dehydrogenase (ubiquinone) Fe-S protein 6 [K03939]
  ND-MWFE (119110264): NADH dehydrogenase (ubiquinone) 1 alpha subcomplex subunit 1 [K03945]
  119093883: NADH dehydrogenase (ubiquinone) 1 alpha subcomplex subunit 4 [K03948]
  ND-MLRQ (119110592): NADH dehydrogenase (ubiquinone) 1 alpha subcomplex subunit 4 [K03948]
  119112885: NADH dehydrogenase (ubiquinone) 1 alpha subcomplex subunit 4 [K03948]
  119098907: NADH dehydrogenase (ubiquinone) 1 alpha subcomplex subunit 5 [K03949]
  119098997: NADH dehydrogenase (ubiquinone) 1 alpha subcomplex subunit 5 [K03949]
  119095570: NADH dehydrogenase (ubiquinone) 1 alpha subcomplex subunit 6 [K03950]
  119095779: NADH dehydrogenase (ubiquinone) 1 alpha subcomplex subunit 6 [K03950]
  119096765: NADH dehydrogenase (ubiquinone) 1 alpha subcomplex subunit 6 [K03950]
  119097747: NADH dehydrogenase (ubiquinone) 1 alpha subcomplex subunit 6 [K03950]
  119110678: NADH dehydrogenase (ubiquinone) 1 alpha subcomplex subunit 7 [K03951]
  ND-19 (119109829): NADH dehydrogenase (ubiquinone) 1 alpha subcomplex subunit 8 [K03952]
  119107569: NADH dehydrogenase (ubiquinone) 1 alpha subcomplex subunit 9 [K03953]
  119107601: NADH dehydrogenase (ubiquinone) 1 alpha subcomplex subunit 9 [K03953]
  ND-42 (119106087): NADH dehydrogenase (ubiquinone) 1 alpha subcomplex subunit 10 [K03954]
  119095167: NADH dehydrogenase (ubiquinone) 1 alpha/beta subcomplex 1, acyl-carrier protein [K03955]
  119095520: NADH dehydrogenase (ubiquinone) 1 alpha/beta subcomplex 1, acyl-carrier protein [K03955]
  119107603: NADH dehydrogenase (ubiquinone) 1 alpha subcomplex subunit 11 [K03956]
  119107731: NADH dehydrogenase (ubiquinone) 1 alpha subcomplex subunit 11 [K03956]
  119103967: NADH dehydrogenase (ubiquinone) 1 beta subcomplex subunit 2 [K03958]
  ND-B12 (119090700): NADH dehydrogenase (ubiquinone) 1 beta subcomplex subunit 3 [K03959]
  119092312: NADH dehydrogenase (ubiquinone) 1 beta subcomplex subunit 4 [K03960]
  119107767: NADH dehydrogenase (ubiquinone) 1 beta subcomplex subunit 4 [K03960]
  119089670: NADH dehydrogenase (ubiquinone) 1 beta subcomplex subunit 5 [K03961]
  119090673: NADH dehydrogenase (ubiquinone) 1 beta subcomplex subunit 5 [K03961]
  119112344: NADH dehydrogenase (ubiquinone) 1 beta subcomplex subunit 6 [K03962]
  119113219: NADH dehydrogenase (ubiquinone) 1 beta subcomplex subunit 6 [K03962]
  119109148: NADH dehydrogenase (ubiquinone) 1 beta subcomplex subunit 7 [K03963]
  119109150: NADH dehydrogenase (ubiquinone) 1 beta subcomplex subunit 7 [K03963]
  ND-ASHI (119108487): NADH dehydrogenase (ubiquinone) 1 beta subcomplex subunit 8 [K03964]
  119105760: NADH dehydrogenase (ubiquinone) 1 beta subcomplex subunit 9 [K03965]
  119105761: NADH dehydrogenase (ubiquinone) 1 beta subcomplex subunit 9 [K03965]
  119095493: NADH dehydrogenase (ubiquinone) 1 beta subcomplex subunit 10 [K03966]
  119096037: NADH dehydrogenase (ubiquinone) 1 beta subcomplex subunit 10 [K03966]
  119107820: NADH dehydrogenase (ubiquinone) 1 subunit C2 [K03968]
  119107908: NADH dehydrogenase (ubiquinone) 1 subunit C2 [K03968]
  PIG-S (119094579): GPI-anchor transamidase subunit S [K05291]
  PIG-T (119096818): GPI-anchor transamidase subunit T [K05292]
  119107670: galactosylgalactosylxylosylprotein 3-beta-glucuronosyltransferase S-like [K10157; EC 2.4.1.135]
  119111689: ecdysteroid 2-hydroxylase [K10722; EC 1.14.-.-]
  119102158: NADH dehydrogenase (ubiquinone) 1 alpha subcomplex subunit 12 [K11352]
  119107884: NADH dehydrogenase (ubiquinone) 1 alpha subcomplex subunit 12 [K11352]
  ND-B16.6 (119101070): NADH dehydrogenase (ubiquinone) 1 alpha subcomplex subunit 13 [K11353]
  119091563: dihydrolipoamide dehydrogenase-binding protein of pyruvate dehydrogenase complex [K13997]
  119099367: cytochrome P450 307a1-like [K14939]
  Pfrx (119096719): 6-phosphofructo-2-kinase/fructose-2, 6-bisphosphatase-like isoform X1 [K19029; EC 2.7.1.105, 3.1.3.46]
  119096463: tyrosine decarboxylase-like isoform X1 [K22329; EC 4.1.1.25]
  119096674: tyrosine decarboxylase-like [K22329; EC 4.1.1.25]
  119096775: fumarylacetoacetate hydrolase domain-containing protein 2-like [K29029; EC 5.3.2.2]

[Modules complete in this genome]
  Serine biosynthesis, glycerate-3P => serine (M00020)
  GABA (gamma-Aminobutyrate) shunt (M00027)
  C10-C20 isoprenoid biosynthesis, non-plant eukaryotes (M00367)
  Methionine degradation (M00035)
  Ubiquinone biosynthesis, eukaryotes, 4-hydroxybenzoate + polyprenyl-PP => ubiquinone (M00128)
  Pyrimidine degradation, uracil => beta-alanine, thymine => 3-aminoisobutanoate (M00046)
  De novo purine biosynthesis, PRPP + glutamine => IMP (M00048)
  Adenine ribonucleotide biosynthesis, IMP => ADP,ATP (M00049)
  Guanine ribonucleotide biosynthesis, IMP => GDP,GTP (M00050)
  Pyrimidine ribonucleotide biosynthesis, UMP => UDP/UTP,CDP/CTP (M00052)
  Polyamine biosynthesis, arginine => ornithine => putrescine (M00134)
  Deoxyribonucleotide biosynthesis, ADP/GDP/CDP/UDP => dATP/dGTP/dCTP/dUTP (M00053)
  Methionine salvage pathway (M00034)
  Leucine degradation, leucine => acetoacetate + acetyl-CoA (M00036)
  beta-Oxidation, acyl-CoA synthesis (M00086)
  GABA biosynthesis, eukaryotes, putrescine => GABA (M00135)
  C1-unit interconversion, eukaryotes (M00141)
  N-glycan precursor biosynthesis (M00055)
  Glycosaminoglycan biosynthesis, linkage tetrasaccharide (M00057)
  Glycosaminoglycan biosynthesis, chondroitin sulfate backbone (M00058)
  Glycosaminoglycan biosynthesis, heparan sulfate backbone (M00059)
  Cysteine biosynthesis, homocysteine + serine => cysteine (M00338)
  Tryptophan metabolism, tryptophan => kynurenine => 2-aminomuconate (M00038)
  Catecholamine biosynthesis, tyrosine => dopamine => noradrenaline => adrenaline (M00042)
  Tyrosine degradation, tyrosine => homogentisate (M00044)
  Histidine degradation, histidine => N-formiminoglutamate => glutamate (M00045)
  NADH dehydrogenase (ubiquinone) Fe-S protein/flavoprotein complex, mitochondria (M00143)
  Citrate cycle, first carbon oxidation, oxaloacetate => 2-oxoglutarate (M00010)
  Glycolysis, core module involving three-carbon compounds (M00002)
  Gluconeogenesis, oxaloacetate => fructose-6P (M00003)
  PRPP biosynthesis, ribose-5P => PRPP (M00005)
  Pentose phosphate pathway, oxidative phase, glucose-6P => ribulose-5P (M00006)
  Glycolysis (Embden-Meyerhof pathway), glucose => pyruvate (M00001)
  Glutathione biosynthesis, glutamate => glutathione (M00118)
  Fatty acid elongation in endoplasmic reticulum (M00415)
  Glucuronate pathway (uronate pathway) (M00014)
  Proline biosynthesis, glutamate => proline (M00015)
  Coenzyme A biosynthesis, pantothenate => CoA (M00120)
  C5 isoprenoid biosynthesis, mevalonate pathway (M00095)
  Sphingosine biosynthesis (M00099)
  Sphingosine degradation (M00100)
  Propanoyl-CoA metabolism, propanoyl-CoA => succinyl-CoA (M00741)
  Purine degradation, xanthine => urea (M00546)
  UDP-Glc biosynthesis, Glc => UDP-Glc (M00549)
  Glycine cleavage system (M00621)
  Galactose degradation, Leloir pathway, galactose => alpha-D-glucose-1P (M00632)
  UDP-Gal biosynthesis, Gal => UDP-Gal (M00554)
  N-glycan precursor trimming (M00073)
  Dermatan sulfate degradation (M00076)
  Chondroitin sulfate degradation (M00077)
  V-type ATPase, eukaryotes (M00160)
  Heparan sulfate degradation (M00078)
  Keratan sulfate degradation (M00079)
  Fatty acid biosynthesis, initiation (M00082)
  Fatty acid biosynthesis, elongation (M00083)
  Pyruvate oxidation, pyruvate => acetyl-CoA (M00307)
  Fatty acid elongation in mitochondria (M00085)
  beta-Oxidation (M00087)
  Triacylglycerol biosynthesis (M00089)
  Phosphatidylethanolamine (PE) biosynthesis, ethanolamine => PE (M00092)
  Ceramide biosynthesis (M00094)
  beta-Oxidation, peroxisome, VLCFA (M00861)
  Heme biosynthesis, animals and fungi, glycine => heme (M00868)
  Tetrahydrobiopterin biosynthesis, GTP => BH4 (M00842)
  Arginine biosynthesis, ornithine => arginine (M00844)
  Glycogen degradation, glycogen => glucose-6P (M00855)
  Glycogen biosynthesis, glucose-1P => glycogen/starch (M00854)
  Lipoic acid biosynthesis, eukaryotes, octanoyl-ACP => dihydrolipoyl-H (M00882)
  Lipoic acid biosynthesis, animals and bacteria, octanoyl-ACP => dihydrolipoyl-H => dihydrolipoyl-E2 (M00883)
  Molybdenum cofactor biosynthesis, GTP => molybdenum cofactor (M00880)
  UDP-GlcNAc biosynthesis, eukaryotes, Fru-6P => UDP-GlcNAc (M00892)
  Proline degradation, proline => glutamate (M00970)
  Proline metabolism (M00972)
  Betaine metabolism, animals, betaine => glycine (M00974)
  GDP-L-Fuc biosynthesis, GDP-Man => GDP-L-Fuc (M01016)
  UDP-GlcNAc biosynthesis, GlcNAc => UDP-GlcNAc (M01003)
  GDP-Man biosynthesis, Man => GDP-Man (M01015)
  GDP-Man biosynthesis, Fru-6P => GDP-Man (M01000)

[Related pathways]
  Glycolysis / Gluconeogenesis; Citrate cycle (TCA cycle); Pentose phosphate pathway; Pentose and glucuronate interconversions; Fructose and mannose metabolism; Galactose metabolism; Ascorbate and aldarate metabolism; Fatty acid biosynthesis; Fatty acid elongation; Fatty acid degradation; Steroid biosynthesis; Ubiquinone and other terpenoid-quinone biosynthesis; Oxidative phosphorylation; Arginine biosynthesis; Purine metabolism; Caffeine metabolism; Pyrimidine metabolism; Alanine, aspartate and glutamate metabolism; Glycine, serine and threonine metabolism; Cysteine and methionine metabolism; Valine, leucine and isoleucine degradation; Valine, leucine and isoleucine biosynthesis; Lysine degradation; Arginine and proline metabolism; Histidine metabolism; Tyrosine metabolism; Phenylalanine metabolism; Tryptophan metabolism; Phenylalanine, tyrosine and tryptophan biosynthesis; beta-Alanine metabolism; Taurine and hypotaurine metabolism; Phosphonate and phosphinate metabolism; Selenocompound metabolism; D-Amino acid metabolism; Glutathione metabolism; Starch and sucrose metabolism; N-Glycan biosynthesis; Other glycan degradation; Mucin type O-glycan biosynthesis; Various types of N-glycan biosynthesis; Other types of O-glycan biosynthesis; Mannose type O-glycan biosynthesis; Amino sugar and nucleotide sugar metabolism; Glycosaminoglycan degradation; Glycosaminoglycan biosynthesis - chondroitin sulfate / dermatan sulfate; Glycosaminoglycan biosynthesis - heparan sulfate / heparin; Glycerolipid metabolism; Inositol phosphate metabolism; Glycosylphosphatidylinositol (GPI)-anchor biosynthesis; Glycerophospholipid metabolism; Ether lipid metabolism; Arachidonic acid metabolism; Linoleic acid metabolism; alpha-Linolenic acid metabolism; Sphingolipid metabolism; Glycosphingolipid biosynthesis - lacto and neolacto series; Glycosphingolipid biosynthesis - globo and isoglobo series; Glycosphingolipid biosynthesis - ganglio series; Pyruvate metabolism; Glyoxylate and dicarboxylate metabolism; Propanoate metabolism; Butanoate metabolism; One carbon pool by folate; Thiamine metabolism; Riboflavin metabolism; Vitamin B6 metabolism; Nicotinate and nicotinamide metabolism; Pantothenate and CoA biosynthesis; Biotin metabolism; Lipoic acid metabolism; Folate biosynthesis; Retinol metabolism; Porphyrin metabolism; Terpenoid backbone biosynthesis; Nitrogen metabolism; Sulfur metabolism; Metabolism of xenobiotics by cytochrome P450; Insect hormone biosynthesis; Drug metabolism - cytochrome P450; Drug metabolism - other enzymes; Biosynthesis of unsaturated fatty acids
